Glycolysis / Gluconeogenesis in Saccharomyces cerevisiae S288C
Subsystem of iFF708 (Sophlechim/Modelagem-in-silico-de-plataformas-microbianas-em-escala-gen-mica), a genome-scale metabolic model of Saccharomyces cerevisiae S288C. It holds 36 reactions and 22 genes.

1. Pyruvate dehydrogenase E1 component subunit alpha, mitochondrial, EC 1.2.4.1
   coenzyme A_C21H36N7O16P3S + NAD(+)_C21H27N7O14P2 + pyruvate_C3H4O3 => CO2_CO2 + acetyl-CoA_C23H38N7O17P3S + NADH_C21H29N7O14P2  (mitochondrion)
   Genes: PDA1 [YER178W]

2. Phosphoglycerate mutase 1, EC 5.4.2.1
   3-phospho-D-glycerate_C3H7O7P <=> 2-phospho-D-glycerate_C3H7O7P  (cytosol)
   Genes: GPM1 [YKL152C]

3. Enolase-related protein 1/2, EC 4.2.1.11
   2-phospho-D-glycerate_C3H7O7P <=> phosphoenolpyruvate_C3H5O6P  (cytosol)
   Genes: ERR1 [YOR393W]

4. Pyruvate kinase 1, EC 2.7.1.40
   phosphoenolpyruvate_C3H5O6P + ADP_C10H15N5O10P2 => pyruvate_C3H4O3 + ATP_C10H16N5O13P3  (cytosol)
   Genes: CDC19 [YAL038W]

5. Phosphofructokinase 2, EC 2.7.1.11
   ATP_C10H16N5O13P3 + beta-D-fructofuranose 6-phosphate_C6H13O9P => ADP_C10H15N5O10P2 + beta-D-fructofuranose 1,6-bisphosphate_C6H14O12P2  (cytosol)
   Genes: PFK2 [YMR205C]

6. Pyruvate kinase 2, EC 2.7.1.40
   phosphoenolpyruvate_C3H5O6P + ADP_C10H15N5O10P2 => pyruvate_C3H4O3 + ATP_C10H16N5O13P3  (cytosol)
   Genes: PYK2 [YOR347C]

7. Phosphofructokinase 1, EC 2.7.1.11
   ATP_C10H16N5O13P3 + beta-D-fructofuranose 6-phosphate_C6H13O9P => ADP_C10H15N5O10P2 + beta-D-fructofuranose 1,6-bisphosphate_C6H14O12P2  (cytosol)
   Genes: PFK1 [YGR240C]

8. Phosphoglycerate kinase, EC 2.7.2.3
   ADP_C10H15N5O10P2 + 3-phospho-D-glyceroyl phosphate_C3H8O10P2 <=> ATP_C10H16N5O13P3 + 3-phospho-D-glycerate_C3H7O7P  (cytosol)
   Genes: PGK1 [YCR012W]

9. Phosphoglycerate mutase 2, EC 5.4.2.1
   3-phospho-D-glycerate_C3H7O7P <=> 2-phospho-D-glycerate_C3H7O7P  (cytosol)
   Genes: GPM2 [YDL021W]

10. Enolase-related protein 1/2, EC 4.2.1.11
   2-phospho-D-glycerate_C3H7O7P <=> phosphoenolpyruvate_C3H5O6P  (cytosol)
   Genes: ERR1 [YOR393W]

11. Enolase-related protein 1/2, EC 4.2.1.11
   2-phospho-D-glycerate_C3H7O7P <=> phosphoenolpyruvate_C3H5O6P  (cytosol)
   Genes: ERR2 [YPL281C]

12. Enolase 1, EC 4.2.1.11
   2-phospho-D-glycerate_C3H7O7P <=> phosphoenolpyruvate_C3H5O6P  (cytosol)
   Genes: ENO1 [YGR254W]

13. Enolase 2, EC 4.2.1.11
   2-phospho-D-glycerate_C3H7O7P <=> phosphoenolpyruvate_C3H5O6P  (cytosol)
   Genes: ENO2 [YHR174W]

14. Phosphoglycerate mutase 3, EC 5.4.2.1
   3-phospho-D-glycerate_C3H7O7P <=> 2-phospho-D-glycerate_C3H7O7P  (cytosol)
   Genes: GPM3 [YOL056W]

15. Phosphofructokinase 1, EC 2.7.1.11
   sedoheptulose 7-phosphate_C7H15O10P + ATP_C10H16N5O13P3 => sedoheptulose 1,7-bisphosphate_C7H16O13P2 + ADP_C10H15N5O10P2  (cytosol)
   Genes: PFK1 [YGR240C]

16. Phosphofructokinase 1, EC 2.7.1.11
   D-tagatofuranose 6-phosphate_C6H13O9P + ATP_C10H16N5O13P3 => ADP_C10H15N5O10P2 + D-tagatofuranose 1,6-bisphosphate_C6H14O12P2  (cytosol)
   Genes: PFK1 [YGR240C]

17. Glucokinase GLK1, EC 2.7.1.2
   ATP_C10H16N5O13P3 + alpha-D-glucose_C6H12O6 => ADP_C10H15N5O10P2 + alpha-D-glucose 6-phosphate_C6H13O9P  (cytosol)
   Genes: GLK1 [YCL040W]

18. Glucose-6-phosphate isomerase, EC 5.3.1.9
   alpha-D-glucose 6-phosphate_C6H13O9P <=> beta-D-fructofuranose 6-phosphate_C6H13O9P  (cytosol)
   Genes: PGI1 [YBR196C]

19. Glucose-6-phosphate isomerase, EC 5.3.1.9
   beta-D-glucose 6-phosphate_C6H13O9P <=> beta-D-fructofuranose 6-phosphate_C6H13O9P  (cytosol)
   Genes: PGI1 [YBR196C]

20. Glucose-6-phosphate isomerase, EC 5.3.1.9
   alpha-D-glucose 6-phosphate_C6H13O9P <=> beta-D-glucose 6-phosphate_C6H13O9P  (cytosol)
   Genes: PGI1 [YBR196C]

21. Glucokinase GLK1, EC 2.7.1.2
   alpha-D-mannose_C6H12O6 + ATP_C10H16N5O13P3 => D-mannose 6-phosphate_C6H13O9P + ADP_C10H15N5O10P2  (cytosol)
   Genes: GLK1 [YCL040W]

22. Glucokinase GLK1, EC 2.7.1.2
   beta-D-glucose_C6H12O6 + ATP_C10H16N5O13P3 => beta-D-glucose 6-phosphate_C6H13O9P + ADP_C10H15N5O10P2  (cytosol)
   Genes: GLK1 [YCL040W]

23. Hexokinase-2, EC 2.7.1.1
   alpha-D-mannose_C6H12O6 + ATP_C10H16N5O13P3 => D-mannose 6-phosphate_C6H13O9P + ADP_C10H15N5O10P2  (cytosol)
   Genes: HXK2 [YGL253W]

24. Hexokinase-2, EC 2.7.1.1
   D-fructose_C6H12O6 + ATP_C10H16N5O13P3 => beta-D-fructofuranose 6-phosphate_C6H13O9P + ADP_C10H15N5O10P2  (cytosol)
   Genes: HXK2 [YGL253W]

25. Hexokinase-2, EC 2.7.1.1
   beta-D-glucose_C6H12O6 + ATP_C10H16N5O13P3 => ADP_C10H15N5O10P2 + alpha-D-glucose 6-phosphate_C6H13O9P  (cytosol)
   Genes: HXK2 [YGL253W]

26. Hexokinase-2, EC 2.7.1.1
   ATP_C10H16N5O13P3 + alpha-D-glucose_C6H12O6 => ADP_C10H15N5O10P2 + alpha-D-glucose 6-phosphate_C6H13O9P  (cytosol)
   Genes: HXK2 [YGL253W]

27. Hexokinase-1, EC 2.7.1.1
   D-fructose_C6H12O6 + ATP_C10H16N5O13P3 => beta-D-fructofuranose 6-phosphate_C6H13O9P + ADP_C10H15N5O10P2  (cytosol)
   Genes: HXK1 [YFR053C]

28. Hexokinase-1, EC 2.7.1.1
   beta-D-glucose_C6H12O6 + ATP_C10H16N5O13P3 => ADP_C10H15N5O10P2 + alpha-D-glucose 6-phosphate_C6H13O9P  (cytosol)
   Genes: HXK1 [YFR053C]

29. Hexokinase-1, EC 2.7.1.1
   ATP_C10H16N5O13P3 + alpha-D-glucose_C6H12O6 => ADP_C10H15N5O10P2 + alpha-D-glucose 6-phosphate_C6H13O9P  (cytosol)
   Genes: HXK1 [YFR053C]

30. Hexokinase-1, EC 2.7.1.1
   alpha-D-mannose_C6H12O6 + ATP_C10H16N5O13P3 => D-mannose 6-phosphate_C6H13O9P + ADP_C10H15N5O10P2  (cytosol)
   Genes: HXK1 [YFR053C]

31. Fructose-bisphosphate aldolase, EC 4.1.2.13
   beta-D-fructofuranose 1,6-bisphosphate_C6H14O12P2 <=> glycerone phosphate_C3H7O6P + D-glyceraldehyde 3-phosphate_C3H7O6P  (cytosol)
   Genes: FBA1 [YKL060C]

32. Triosephosphate isomerase, EC 5.3.1.1
   glycerone phosphate_C3H7O6P <=> D-glyceraldehyde 3-phosphate_C3H7O6P  (cytosol)
   Genes: TPI1 [YDR050C]

33. Glyceraldehyde-3-phosphate dehydrogenase 3, EC 1.2.1.12
   D-glyceraldehyde 3-phosphate_C3H7O6P + phosphate_H3O4P + NAD(+)_C21H27N7O14P2 <=> NADH_C21H29N7O14P2 + 3-phospho-D-glyceroyl phosphate_C3H8O10P2  (cytosol)
   Genes: TDH3 [YGR192C]

34. Phosphoglycerate mutase 1, EC 5.4.2.1
   3-phospho-D-glyceroyl phosphate_C3H8O10P2 <=> 2,3-bisphospho-D-glycerate_C3H8O10P2  (cytosol)
   Genes: GPM1 [YKL152C]

35. Glyceraldehyde-3-phosphate dehydrogenase 2, EC 1.2.1.12
   D-glyceraldehyde 3-phosphate_C3H7O6P + phosphate_H3O4P + NAD(+)_C21H27N7O14P2 <=> NADH_C21H29N7O14P2 + 3-phospho-D-glyceroyl phosphate_C3H8O10P2  (cytosol)
   Genes: TDH2 [YJR009C]

36. Glyceraldehyde-3-phosphate dehydrogenase 1, EC 1.2.1.12
   D-glyceraldehyde 3-phosphate_C3H7O6P + phosphate_H3O4P + NAD(+)_C21H27N7O14P2 <=> NADH_C21H29N7O14P2 + 3-phospho-D-glyceroyl phosphate_C3H8O10P2  (cytosol)
   Genes: TDH1 [YJL052W]